One subsystem of Lactobacillus rhamnosus strain 116 (Tjmoutinho/Lactobacillus), a genome-scale metabolic model of Lacticaseibacillus rhamnosus: 4 reactions and 2 genes.
The model file names no subsystems; reactions are grouped by the subsystem or pathway that their identifiers have in BiGG, VMH, KEGG or MetaCyc, so a group may be only a fragment of its pathway.

reaction | equation | compartment | EC | gene rule | PMID
5,6,7,8-tetrahydrobiopterin:NAD+ oxidoreductase | NADH + H+ + Dihydrobiopterin ⇌ NAD + Tetrahydrobiopterin | cytosol | 1.5.1.34, 1.6.99.7 | 47715__SBML_DOTWSBML_DOT__peg_._1194 | -
5,6,7,8-tetrahydrobiopterin:NADP+ oxidoreductase | NADPH + H+ + Dihydrobiopterin ⇌ NADP + Tetrahydrobiopterin | cytosol | 1.5.1.34 | 47715__SBML_DOTWSBML_DOT__peg_._1194 | -
7,8-dihydropteroate:L-glutamate ligase (ADP-forming) | ATP + L-Glutamate + Dihydropteroate → ADP + Phosphate + H+ + Dihydrofolate | cytosol | 6.3.2.12, 6.3.2.17 | 47715__SBML_DOTWSBML_DOT__peg_._2544 and 47715__SBML_DOTWSBML_DOT__peg_._2544 | -
Tetrahydrofolate:L-glutamate gamma-ligase (ADP-forming) | ATP + L-Glutamate + Tetrahydrofolate → ADP + Phosphate + H+ + THF-L-glutamate | cytosol | 6.3.2.17 | 47715__SBML_DOTWSBML_DOT__peg_._2544 and 47715__SBML_DOTWSBML_DOT__peg_._2544 | -

Subsystem: Folate biosynthesis